One subsystem of 1689.18 (emmamglass/Bacterial_Pathogens_GENRE_Database), a genome-scale metabolic model of Bifidobacterium dentium: 33 reactions.
The model file names no subsystems; reactions are grouped by the subsystem or pathway that their identifiers have in BiGG, VMH, KEGG or MetaCyc, so a group may be only a fragment of its pathway.

- Sulfite [extracellular] + 3 methymenaquinol 7 [extracellular] <-> 3 methylmenaquinone 7 [cytosol] + 3 H2O [cytosol] + H2S [cytosol]. Sulfite Reductase (methylmenaquinone), no gene assigned.
- 2 Co3+ [extracellular] + methymenaquinol 7 [extracellular] <-> 2 H+ [cytosol] + 2 Co2+ [cytosol] + methylmenaquinone 7 [cytosol]. Co(III) Reductase: S. oneidensis, no gene assigned.
- Co2+ [extracellular] <-> Co2+ [cytosol]. cobalt (Co+2) transport via diffusion (extracellular to periplasm), no gene assigned.
- 2 H+ [extracellular] + 2 L-Histidine [extracellular] <-> 2 H+ [cytosol] + 2 L-Histidine [cytosol]. Cotransport of L-histidine and H+, no gene assigned.
- TPP [extracellular] <-> TPP [cytosol]. Mitochondrial thiamine pyrophosphate carrier 1, no gene assigned.
- Squalene 2,3-oxide [extracellular] <-> Squalene 2,3-oxide [cytosol]. Squalene-2,3-epoxide endoplamic reticular transport, no gene assigned.
- FADH2 [extracellular] <-> FADH2 [cytosol]. Intracellular_FADH2_transport, no gene assigned.
- K+ [extracellular] + 2 H+ [extracellular] <-> 2 H+ [cytosol] + K+ [cytosol]. electrogenic potassium:proton antiport, no gene assigned.
- 3 Phosphate [extracellular] + 3 ADP [cytosol] + 14 H+ [extracellular] <-> 3 H2O [cytosol] + 3 ATP [cytosol] + 11 H+ [cytosol]. Light_rxn_2, no gene assigned.
- Dethiobiotin [extracellular] <-> Dethiobiotin [cytosol]. Transport of dethiobiotin, mitochondrial, no gene assigned.
- Phosphate [extracellular] <-> ATP [cytosol] + ADP [cytosol] + Phosphate [cytosol]. ADP:ATP exchange, no gene assigned.
- Mn2+ [extracellular] + H+ [extracellular] <-> Mn2+ [cytosol] + H+ [cytosol]. manganese transport in via proton symport (EC 2.A.55.-.-), no gene assigned.
- 2 H+ [extracellular] + Mg [extracellular] <-> 2 H+ [cytosol] + Mg [cytosol]. magnesium (Mg+2) transport in/out via proton antiport (periplasm), no gene assigned.
- Ca2+ [extracellular] + Na+ [extracellular] <-> Ca2+ [cytosol] + Na+ [cytosol]. calcium / sodium antiporter (1:1), no gene assigned.
- L-Tyrosine [extracellular] <-> L-Tyrosine [cytosol]. L-tyrosine transport via diffusion (extracellular to periplasm), no gene assigned.
- H+ [extracellular] + L-Asparagine [extracellular] <-> H+ [cytosol] + L-Asparagine [cytosol]. Trans-Rxnbwi-115637.Ce.Maizeexp.Asn_Asn, no gene assigned.
- L-Threonine [extracellular] <-> L-Threonine [cytosol]. L-threonine transport via diffusion (extracellular to periplasm), no gene assigned.
- 2 L-Alanine [extracellular] + 2 H+ [extracellular] <-> 2 L-Alanine [cytosol] + 2 H+ [cytosol]. Cotransport of L-alanine and H+, no gene assigned.
- L-Glutamate [extracellular] + L-Aspartate [extracellular] <-> L-Glutamate [cytosol] + L-Aspartate [cytosol]. aspartate-glutamate peroxisomal shuttle, no gene assigned.
- 2 Cl- [extracellular] + H+ [extracellular] <-> H+ [cytosol] + 2 Cl- [cytosol]. Chloride/Proton Antiport, no gene assigned.
- L-Proline [extracellular] <-> L-Proline [cytosol]. L-proline transport via diffusion (extracellular to periplasm), no gene assigned.
- L-Valine [extracellular] <-> L-Valine [cytosol]. Trans-Rxnbwi-115362.Ce.Maizeexp.Val_Val, no gene assigned.
- L-Lysine [extracellular] <-> L-Lysine [cytosol]. L-lysine transport via diffusion (extracellular to periplasm), no gene assigned.
- L-Arginine [extracellular] + L-Glutamine [extracellular] <-> L-Arginine [cytosol] + L-Glutamine [cytosol]. sodium independent glutamine/arginine exchange, no gene assigned.
- 2 L-Serine [extracellular] + 2 H+ [extracellular] <-> 2 L-Serine [cytosol] + 2 H+ [cytosol]. Cotransport of L-serine and H+, no gene assigned.
- 2 L-Methionine [extracellular] + 2 H+ [extracellular] <-> 2 L-Methionine [cytosol] + 2 H+ [cytosol]. Cotransport of L-methionine and H+, no gene assigned.
- L-Tryptophan [extracellular] + H+ [extracellular] <-> L-Tryptophan [cytosol] + H+ [cytosol]. Trans-Rxnbwi-115637.Ce.Maizeexp.Trp_Trp (EC 2.A.3.1.-), no gene assigned.
- 2 L-Phenylalanine [extracellular] + 2 H+ [extracellular] <-> 2 L-Phenylalanine [cytosol] + 2 H+ [cytosol]. Cotransport of L-phenylalanine and H+, no gene assigned.
- 2 H+ [extracellular] + 2 L-Leucine [extracellular] <-> 2 H+ [cytosol] + 2 L-Leucine [cytosol]. Cotransport of L-leucine and H+, no gene assigned.
- D-Glucose [extracellular] + Phosphoenolpyruvate [cytosol] -> Pyruvate [cytosol] + D-glucose-6-phosphate [cytosol]. D-glucose transport via PEP:Pyr PTS (periplasm), no gene assigned.
- 2 H+ [extracellular] + 2 L-Cysteine [extracellular] <-> 2 H+ [cytosol] + 2 L-Cysteine [cytosol]. Cotransport of L-cysteine and H+, no gene assigned.
- L-Isoleucine [extracellular] <-> L-Isoleucine [cytosol]. L-isoleucine transport via diffusion (extracellular to periplasm), no gene assigned.
- 2 Glycine [extracellular] + 2 H+ [extracellular] <-> 2 Glycine [cytosol] + 2 H+ [cytosol]. Cotransport of L-glycine and H+, no gene assigned.

Subsystem: Transport